Phenylalanine metabolism in Bifidobacterium actinocoloniiforme DSM 22766
Subsystem of KBase model GCF_001263395.1, a genome-scale metabolic model of Bifidobacterium actinocoloniiforme DSM 22766. It holds 4 reactions and 3 genes.
The model file names no subsystems; reactions are grouped by the subsystem or pathway that their identifiers have in BiGG, VMH, KEGG or MetaCyc, so a group may be only a fragment of its pathway.

1. acetaldehyde:NAD+ oxidoreductase (CoA-acetylating), EC 1.2.1.10
   NAD + CoA + Acetaldehyde <-> NADH + Acetyl-CoA + H+  (cytosol)
   Genes: AB656_RS06960

2. (S)-3-hydroxyacyl-CoA:NAD+ oxidoreductase, EC 1.1.1.157, 1.1.1.35
   NAD + 4 H+ + (3S)-3-Hydroxyadipyl-CoA <-> NADH + 3-Oxoadipyl-CoA  (cytosol)
   Genes: AB656_RS05460 and AB656_RS03170

3. rxn00970
   NADH + Acetate + 2 H+ + 4-Hydroxybenzoate -> 2 H2O + NAD + 4-Coumarate  (cytosol)

4. L-phenylalanine ammonia-lyase (trans-cinnamate-forming), EC 4.3.1.24, 4.3.1.25, 4.3.1.5
   NH3 + (E)-Cinnamate -> L-Phenylalanine  (cytosol)